Integrated stress response (ISR) signaling pathway - Marinomonas sp. THO17
KEGG pathway math04156
Organism: Marinomonas sp. THO17 (Prokaryotes > Bacteria > other Gammaproteobacteria > Marinomonas)
The steps and any description are KEGG's general ones. This genome's genes are matched to them by orthology.
Only part of this genome's gene assignments is listed here.
Class: Cellular Processes > Cell growth and death

Genes
dnaK (THO17_19310): molecular chaperone DnaK [K04043]
groL (THO17_05580): chaperonin GroEL [K04077; EC 5.6.1.7]
htpG (THO17_02150): molecular chaperone HtpG [K04079]
